Biosynthesis of cofactors - Streptomyces phaeoluteigriseus (part 2 of 2)
KEGG pathway sphw01240
Organism: Streptomyces phaeoluteigriseus (Prokaryotes > Bacteria > Actinomycetota > Streptomyces)
Genes are placed on KEGG's reference pathway by orthology. The organism may not use every step.

## Cobalamin biosynthesis, aerobic, uroporphyrinogen III => precorrin 2 => cobyrinate a,c-diamide (module M00925, partly present)
11. Hydrogenobyrinate a,c diamide => Cob(II)yrinate a,c diamide. Hydrogenobyrinate a,c diamide + Cobalt ion + ATP + H2O <=> Cob(II)yrinate a,c diamide + Orthophosphate + ADP + H+ (R05227, EC 6.6.1.2). Catalysed by cobaltochelatase CobN: cobN (NFX46_29870).

## Riboflavin biosynthesis, plants and bacteria, GTP => riboflavin/FMN/FAD (module M00125, partly present)
1. GTP => 2,5-Diamino-6-(5-phospho-D-ribosylamino)pyrimidin-4(3H)-one. GTP + 4 H2O <=> Formate + 2,5-Diamino-6-(5-phospho-D-ribosylamino)pyrimidin-4(3H)-one + 2 Orthophosphate (R00425, EC 3.5.4.25). Catalysed by GTP cyclohydrolase II: NFX46_38725; 3,4-dihydroxy 2-butanone 4-phosphate synthase / GTP cyclohydrolase II: ribA (NFX46_11805), NFX46_27720.
2. 2,5-Diamino-6-(5-phospho-D-ribosylamino)pyrimidin-4(3H)-one => 5-Amino-6-(5'-phosphoribosylamino)uracil. Reaction R03459. No gene is listed for this step.
3. 5-Amino-6-(5'-phosphoribosylamino)uracil => 5-Amino-6-(5'-phospho-D-ribitylamino)uracil. Reaction R03458. No gene is listed for this step.
4. 5-Amino-6-(5'-phospho-D-ribitylamino)uracil => 5-Amino-6-(1-D-ribitylamino)uracil. Reaction R07280. No gene is listed for this step.
5. New starting compound: D-Ribulose 5-phosphate => L-3,4-Dihydroxybutan-2-one 4-phosphate. D-Ribulose 5-phosphate <=> L-3,4-Dihydroxybutan-2-one 4-phosphate + Formate (R07281, EC 4.1.99.12). Catalysed by 3,4-dihydroxy 2-butanone 4-phosphate synthase / GTP cyclohydrolase II: ribA, NFX46_27720.
6. 5-Amino-6-(1-D-ribitylamino)uracil + L-3,4-Dihydroxybutan-2-one 4-phosphate => 6,7-Dimethyl-8-(D-ribityl)lumazine. 5-Amino-6-(1-D-ribitylamino)uracil + L-3,4-Dihydroxybutan-2-one 4-phosphate <=> 6,7-Dimethyl-8-(D-ribityl)lumazine + 2 H2O + Orthophosphate (R04457, EC 2.5.1.78). Catalysed by 6,7-dimethyl-8-ribityllumazine synthase: ribH (NFX46_27715).
7. 6,7-Dimethyl-8-(D-ribityl)lumazine => Riboflavin. 2 6,7-Dimethyl-8-(D-ribityl)lumazine <=> Riboflavin + 5-Amino-6-(1-D-ribitylamino)uracil (R00066, EC 2.5.1.9). Catalysed by riboflavin synthase: NFX46_27730.
8. Riboflavin => FMN. ATP + Riboflavin <=> ADP + FMN (R00549, EC 2.7.1.26). Catalysed by riboflavin kinase / FMN adenylyltransferase: NFX46_08420.
9. FMN => FAD. ATP + FMN <=> Diphosphate + FAD (R00161, EC 2.7.7.2). Catalysed by riboflavin kinase / FMN adenylyltransferase: NFX46_08420.

## De novo pyrimidine biosynthesis, glutamine (+ PRPP) => UMP (module M00051, partly present)
1. L-Glutamine => Carbamoyl phosphate. 2 ATP + L-Glutamine + HCO3- + H2O <=> 2 ADP + Orthophosphate + L-Glutamate + Carbamoyl phosphate (R00575, EC 6.3.5.5). Catalysed by carbamoyl-phosphate synthase large subunit: carB (NFX46_27865); carbamoyl-phosphate synthase small subunit: carA (NFX46_27870).
2. Carbamoyl phosphate => N-Carbamoyl-L-aspartate. Carbamoyl phosphate + L-Aspartate <=> Orthophosphate + N-Carbamoyl-L-aspartate (R01397, EC 2.1.3.2). Catalysed by aspartate carbamoyltransferase catalytic subunit: NFX46_27885.
3. N-Carbamoyl-L-aspartate => (S)-Dihydroorotate. (S)-Dihydroorotate + H2O <=> N-Carbamoyl-L-aspartate (R01993, EC 3.5.2.3). Catalysed by dihydroorotase: NFX46_27880.
4. (S)-Dihydroorotate => Orotate. (S)-Dihydroorotate + Quinone <=> Orotate + Hydroquinone (R01868, EC 1.3.5.2). Catalysed by dihydroorotate dehydrogenase: NFX46_27860.
5. Orotate + 5-Phospho-alpha-D-ribose 1-diphosphate => Orotidine 5'-phosphate. Orotidine 5'-phosphate + Diphosphate <=> Orotate + 5-Phospho-alpha-D-ribose 1-diphosphate (R01870, EC 2.4.2.10). Catalysed by orotate phosphoribosyltransferase: pyrE (NFX46_01240).
6. Orotidine 5'-phosphate => UMP. Orotidine 5'-phosphate <=> UMP + CO2 (R00965, EC 4.1.1.23). Catalysed by orotidine-5'-phosphate decarboxylase: pyrF (NFX46_27855).

## Thiamine biosynthesis, prokaryotes, AIR (+ DXP/glycine) => TMP/TPP (module M00895, partly present)
1. Sulfur-carrier protein => Adenylyl-[sulfur-carrier protein]. Reaction R07459. No gene is listed for this step.
2. Adenylyl-[sulfur-carrier protein] => Thiocarboxy-[sulfur-carrier protein]. Reaction R07461. No gene is listed for this step.
3. New starting compound: Glycine => Iminoglycine. Glycine + Oxygen <=> Iminoglycine + Hydrogen peroxide (R07463, EC 1.4.3.19). Catalysed by glycine oxidase: thiO (NFX46_31335).
4. 1-Deoxy-D-xylulose 5-phosphate + Iminoglycine + Thiocarboxy-[sulfur-carrier protein] => 2-[(2R,5Z)-2-Carboxy-4-methylthiazol-5(2H)-ylidene]ethyl phosphate. 1-Deoxy-D-xylulose 5-phosphate + Iminoglycine + Thiocarboxy-[sulfur-carrier protein] <=> 2-[(2R,5Z)-2-Carboxy-4-methylthiazol-5(2H)-ylidene]ethyl phosphate + Sulfur-carrier protein + 2 H2O (R10247, EC 2.8.1.10). Catalysed by thiazole synthase: NFX46_31345.
5. 2-[(2R,5Z)-2-Carboxy-4-methylthiazol-5(2H)-ylidene]ethyl phosphate => 2-(2-Carboxy-4-methylthiazol-5-yl)ethyl phosphate. Reaction R09977. No gene is listed for this step.
6. New starting compound: Aminoimidazole ribotide => 4-Amino-2-methyl-5-(phosphooxymethyl)pyrimidine. Aminoimidazole ribotide + S-Adenosyl-L-methionine <=> 4-Amino-2-methyl-5-(phosphooxymethyl)pyrimidine + 5'-Deoxyadenosine + L-Methionine + Formate + CO (R03472, EC 4.1.99.17). Catalysed by phosphomethylpyrimidine synthase: thiC (NFX46_39665).
7. 4-Amino-2-methyl-5-(phosphooxymethyl)pyrimidine => 4-Amino-5-hydroxymethyl-2-methylpyrimidine diphosphate. ATP + 4-Amino-2-methyl-5-(phosphooxymethyl)pyrimidine <=> ADP + 4-Amino-5-hydroxymethyl-2-methylpyrimidine diphosphate (R04509, EC 2.7.4.7). Catalysed by hydroxymethylpyrimidine/phosphomethylpyrimidine kinase: thiD (NFX46_07750).
8. 4-Amino-5-hydroxymethyl-2-methylpyrimidine diphosphate + 2-(2-Carboxy-4-methylthiazol-5-yl)ethyl phosphate => Thiamin monophosphate. 4-Amino-5-hydroxymethyl-2-methylpyrimidine diphosphate + 2-(2-Carboxy-4-methylthiazol-5-yl)ethyl phosphate <=> Thiamin monophosphate + Diphosphate + CO2 (R10712, EC 2.5.1.3). Catalysed by thiamine-phosphate pyrophosphorylase: thiE (NFX46_31315).
9. Thiamin monophosphate => Thiamin diphosphate. ATP + Thiamin monophosphate <=> ADP + Thiamin diphosphate (R00617, EC 2.7.4.16). Catalysed by thiamine-monophosphate kinase: NFX46_07745.

## NAD biosynthesis, tryptophan => quinolinate => NAD (module M00912, partly present)
1. L-Tryptophan => L-Formylkynurenine. L-Tryptophan + Oxygen <=> L-Formylkynurenine (R00678, EC 1.13.11.11). Catalysed by tryptophan 2,3-dioxygenase: NFX46_01260, NFX46_22100.
2. L-Formylkynurenine => L-Kynurenine. Reaction R01959. No gene is listed for this step.
3. L-Kynurenine => 3-Hydroxy-L-kynurenine. Reaction R01960. No gene is listed for this step.
4. 3-Hydroxy-L-kynurenine => 3-Hydroxyanthranilate. 3-Hydroxy-L-kynurenine + H2O <=> 3-Hydroxyanthranilate + L-Alanine (R02668, EC 3.7.1.3). Catalysed by kynureninase: kynU (NFX46_01265), NFX46_22090.
5. 3-Hydroxyanthranilate => 2-Amino-3-carboxymuconate semialdehyde. Reaction R02665. No gene is listed for this step.
6. 2-Amino-3-carboxymuconate semialdehyde => Quinolinate. Quinolinate + H2O <=> 2-Amino-3-carboxymuconate semialdehyde (R04293). Non-enzymatic.
7. Quinolinate => Nicotinate D-ribonucleotide. Reaction R03348 (nadC), as in step 3 of module M00115.
8. Nicotinate D-ribonucleotide => Deamino-NAD+. Reaction R03005 (nadD), as in step 4 of module M00115.
9. Deamino-NAD+ => NAD+. Reaction R00257 (NFX46_31965), as in step 5 of module M00115.

## Molybdenum cofactor biosynthesis, GTP => molybdenum cofactor (module M00880, partly present)
1. GTP => (8S)-3',8-Cyclo-7,8-dihydroguanosine 5'-triphosphate. GTP + S-Adenosyl-L-methionine + Reduced acceptor <=> (8S)-3',8-Cyclo-7,8-dihydroguanosine 5'-triphosphate + 5'-Deoxyadenosine + L-Methionine + Acceptor (R09394, EC 4.1.99.22). Catalysed by GTP 3',8-cyclase: moaA (NFX46_29735).
2. (8S)-3',8-Cyclo-7,8-dihydroguanosine 5'-triphosphate => Precursor Z. (8S)-3',8-Cyclo-7,8-dihydroguanosine 5'-triphosphate + H2O <=> Precursor Z + Diphosphate (R11372, EC 4.6.1.17). Catalysed by cyclic pyranopterin monophosphate synthase: moaC (NFX46_36890).
3. Precursor Z => Molybdopterin. Precursor Z + 2 Thiocarboxy-[sulfur-carrier protein] <=> Molybdopterin + 2 Sulfur-carrier protein (R09395, EC 2.8.1.12). Catalysed by molybdopterin synthase catalytic subunit: NFX46_05990.
4. Molybdopterin => Adenylated molybdopterin. Reaction R09726. No gene is listed for this step.
5. Adenylated molybdopterin => Molybdoenzyme molybdenum cofactor. Adenylated molybdopterin + Molybdate <=> Molybdoenzyme molybdenum cofactor + AMP + H2O (R09735, EC 2.10.1.1). Catalysed by molybdopterin molybdotransferase: NFX46_00270, NFX46_36895.

## C1-unit interconversion, prokaryotes (module M00140, partly present)
1. Tetrahydrofolate => 5,10-Methylenetetrahydrofolate. 5,10-Methylenetetrahydrofolate + Glycine + H2O <=> Tetrahydrofolate + L-Serine (R00945, EC 2.1.2.1). Catalysed by glycine hydroxymethyltransferase: NFX46_04445, NFX46_06695, NFX46_07235.
2. 5,10-Methylenetetrahydrofolate <=> 5,10-Methenyltetrahydrofolate. 5,10-Methylenetetrahydrofolate + NADP+ <=> 5,10-Methenyltetrahydrofolate + NADPH (R01220, EC 1.5.1.5). Catalysed by methylenetetrahydrofolate dehydrogenase (NADP+) / methenyltetrahydrofolate cyclohydrolase: NFX46_04385, NFX46_14525.
3. 5,10-Methenyltetrahydrofolate <=> 10-Formyltetrahydrofolate. 5,10-Methenyltetrahydrofolate + H2O <=> 10-Formyltetrahydrofolate + H+ (R01655, EC 3.5.4.9). Catalysed by methylenetetrahydrofolate dehydrogenase (NADP+) / methenyltetrahydrofolate cyclohydrolase: NFX46_04385, NFX46_14525.
4. 10-Formyltetrahydrofolate => Tetrahydrofolate. Reaction R00943. No gene is listed for this step.

## Further reactions
Malonyl-[acp] methyl ester => 3-Ketoglutaryl-[acp] methyl ester. Malonyl-[acp] methyl ester + Malonyl-[acyl-carrier protein] <=> 3-Ketoglutaryl-[acp] methyl ester + CO2 + Acyl-carrier protein (R10115, EC 2.3.1.179). Catalysed by 3-oxoacyl-[acyl-carrier-protein] synthase II: fabF (NFX46_32740), NFX46_36805.
3-Ketoglutaryl-[acp] methyl ester => 3-Hydroxyglutaryl-[acp] methyl ester. 3-Ketoglutaryl-[acp] methyl ester + NADPH + H+ <=> 3-Hydroxyglutaryl-[acp] methyl ester + NADP+ (R10116, EC 1.1.1.100). Catalysed by 3-oxoacyl-[acyl-carrier protein] reductase: NFX46_08640, NFX46_10670, NFX46_25015, fabG (NFX46_27120), fabG (NFX46_29700), NFX46_29780, NFX46_30890, fabG (NFX46_36795).
Glutaryl-[acp] methyl ester => 3-Ketopimeloyl-[acp] methyl ester. Glutaryl-[acp] methyl ester + Malonyl-[acyl-carrier protein] <=> 3-Ketopimeloyl-[acp] methyl ester + CO2 + Acyl-carrier protein (R10119, EC 2.3.1.179). Catalysed by 3-oxoacyl-[acyl-carrier-protein] synthase II: fabF, NFX46_36805.
3-Ketopimeloyl-[acp] methyl ester => 3-Hydroxypimeloyl-[acp] methyl ester. 3-Ketopimeloyl-[acp] methyl ester + NADPH + H+ <=> 3-Hydroxypimeloyl-[acp] methyl ester + NADP+ (R10120, EC 1.1.1.100). Catalysed by 3-oxoacyl-[acyl-carrier protein] reductase: NFX46_08640, NFX46_10670, NFX46_25015, fabG, NFX46_29780, NFX46_30890.
Demethylmenaquinol => Menaquinol. Demethylmenaquinol + S-Adenosyl-L-methionine <=> Menaquinol + S-Adenosyl-L-homocysteine (R09736, EC 2.1.1.163). Catalysed by demethylmenaquinone methyltransferase / 2-methoxy-6-polyprenyl-1,4-benzoquinol methylase: NFX46_03160.
4-Hydroxybenzoate + all-trans-Polyprenyl diphosphate => 4-Hydroxy-3-polyprenylbenzoate. all-trans-Polyprenyl diphosphate + 4-Hydroxybenzoate <=> 4-Hydroxy-3-polyprenylbenzoate + Diphosphate (R05000, EC 2.5.1.39). Catalysed by 4-hydroxybenzoate polyprenyltransferase: NFX46_03020.
4-Hydroxy-3-polyprenylbenzoate => 2-Polyprenylphenol. 2-Polyprenylphenol + CO2 <=> 4-Hydroxy-3-polyprenylbenzoate (R04985, EC 4.1.1.98). Catalysed by 4-hydroxy-3-polyprenylbenzoate decarboxylase: NFX46_03015; flavin prenyltransferase: NFX46_03025.
2-Methoxy-6-all-trans-polyprenyl-1,4-benzoquinol => 5-Methoxy-2-methyl-3-(all-trans-polyprenyl)benzene-1,4-diol. S-Adenosyl-L-methionine + 2-Methoxy-6-all-trans-polyprenyl-1,4-benzoquinol <=> S-Adenosyl-L-homocysteine + 5-Methoxy-2-methyl-3-(all-trans-polyprenyl)benzene-1,4-diol (R09737, EC 2.1.1.201). Catalysed by demethylmenaquinone methyltransferase / 2-methoxy-6-polyprenyl-1,4-benzoquinol methylase: NFX46_03160.
D-Fructose 6-phosphate => D-Mannose 6-phosphate. D-Mannose 6-phosphate <=> D-Fructose 6-phosphate (R00772, EC 5.3.1.8). Catalysed by mannose-6-phosphate isomerase: manA (NFX46_35960).
D-Mannose 1-phosphate => GDP-mannose. GTP + D-Mannose 1-phosphate <=> Diphosphate + GDP-mannose (R00885, EC 2.7.7.13). Catalysed by mannose-1-phosphate guanylyltransferase: NFX46_36025.
GDP-mannose <=> GDP-L-galactose (R00889, EC 5.1.3.18). Catalysed by GDP-D-mannose 3', 5'-epimerase: NFX46_21885.
7,8-Dihydroneopterin => 6-(Hydroxymethyl)-7,8-dihydropterin. 7,8-Dihydroneopterin <=> Glycolaldehyde + 6-(Hydroxymethyl)-7,8-dihydropterin (R03504, EC 4.1.2.25). Catalysed by 7,8-dihydroneopterin aldolase/epimerase/oxygenase: folB (NFX46_02410).
6-(Hydroxymethyl)-7,8-dihydropterin => Dihydropteroate. 6-(Hydroxymethyl)-7,8-dihydropterin + 4-Aminobenzoate <=> Dihydropteroate + H2O (R03066, EC 2.5.1.15). Catalysed by dihydropteroate synthase: folP (NFX46_02420), folP (NFX46_05695).
6-Hydroxymethyl-7,8-dihydropterin diphosphate => Dihydropteroate. 6-Hydroxymethyl-7,8-dihydropterin diphosphate + 4-Aminobenzoate <=> Diphosphate + Dihydropteroate (R03067, EC 2.5.1.15). Catalysed by dihydropteroate synthase: folP.
Dihydropteroate => Dihydrofolate. ATP + Dihydropteroate + L-Glutamate <=> ADP + Orthophosphate + Dihydrofolate (R02237, EC 6.3.2.12, 6.3.2.17). Catalysed by dihydrofolate synthase / folylpolyglutamate synthase: NFX46_34020.
D-Glucose 1-phosphate => UDP-glucose. UTP + D-Glucose 1-phosphate <=> Diphosphate + UDP-glucose (R00289, EC 2.7.7.9). Catalysed by UTP--glucose-1-phosphate uridylyltransferase: galU (NFX46_26980), galU (NFX46_36900).
UDP-glucose => UDP-glucuronate. UDP-glucose + H2O + 2 NAD+ <=> UDP-glucuronate + 2 NADH + 2 H+ (R00286, EC 1.1.1.22). Catalysed by UDPglucose 6-dehydrogenase: NFX46_36085.
2-Oxo-3-hydroxy-4-phosphobutanoate <=> O-Phospho-4-hydroxy-L-threonine. O-Phospho-4-hydroxy-L-threonine + 2-Oxoglutarate <=> 2-Oxo-3-hydroxy-4-phosphobutanoate + L-Glutamate (R05085, EC 2.6.1.52). Catalysed by phosphoserine aminotransferase: serC (NFX46_37610).
Pyridoxine phosphate => Pyridoxal phosphate. Pyridoxine phosphate + Oxygen <=> Hydrogen peroxide + Pyridoxal phosphate (R00278, EC 1.4.3.5). Catalysed by pyridoxamine 5'-phosphate oxidase: NFX46_37310, pdxH (NFX46_37550).
(2S)-2-Phospholactate => (2S)-Lactyl-2-diphospho-5'-guanosine. (2S)-2-Phospholactate + GTP <=> (2S)-Lactyl-2-diphospho-5'-guanosine + Diphosphate (R09397, EC 2.7.7.68). Catalysed by 2-phospho-L-lactate/phosphoenolpyruvate guanylyltransferase: cofC (NFX46_07715).
(2S)-Lactyl-2-diphospho-5'-guanosine + 7,8-Didemethyl-8-hydroxy-5-deazariboflavin => Coenzyme F420-0. 7,8-Didemethyl-8-hydroxy-5-deazariboflavin + (2S)-Lactyl-2-diphospho-5'-guanosine <=> Coenzyme F420-0 + GMP (R09398, EC 2.7.8.28). Catalysed by LPPG:FO 2-phospho-L-lactate transferase: cofD (NFX46_36010).
3-Aminopropanal => beta-Alanine. 3-Aminopropanal + NAD+ + H2O <=> beta-Alanine + NADH + H+ (R00904, EC 1.2.1.3). Catalysed by aldehyde dehydrogenase (NAD+): NFX46_02315, NFX46_04805, NFX46_23935, NFX46_29095, NFX46_32410.
8-Amino-7-(carboxyamino)nonanoate => Dethiobiotin. 8-Amino-7-(carboxyamino)nonanoate + ATP <=> Dethiobiotin + ADP + Orthophosphate (R12934, EC 6.3.3.3). Catalysed by dethiobiotin synthetase: bioD.
Fe-coproporphyrin III => Heme. Fe-coproporphyrin III + 2 S-Adenosyl-L-methionine <=> Heme + 2 CO2 + 2 5'-Deoxyadenosine + 2 L-Methionine (R12002, EC 1.3.98.6). Catalysed by AdoMet-dependent heme synthase: NFX46_21120.
L-Glutamate => gamma-L-Glutamyl-L-cysteine. ATP + L-Glutamate + L-Cysteine <=> ADP + Orthophosphate + gamma-L-Glutamyl-L-cysteine (R00894, EC 6.3.2.2). Catalysed by glutamate---cysteine ligase: egtA (NFX46_13785).
D-Ribose 5-phosphate + D-Glyceraldehyde 3-phosphate + L-Glutamine => Pyridoxal phosphate. D-Ribose 5-phosphate + D-Glyceraldehyde 3-phosphate + L-Glutamine <=> Pyridoxal phosphate + L-Glutamate + 3 H2O + Orthophosphate (R10089, EC 4.3.3.6). Catalysed by pyridoxal 5'-phosphate synthase pdxS subunit: pdxS (NFX46_28065); pyridoxal 5'-phosphate synthase pdxT subunit: pdxT (NFX46_28060).
7,8-Dihydroneopterin 3'-triphosphate => 7,8-Dihydroneopterin. 7,8-Dihydroneopterin 3'-triphosphate + 3 H2O <=> 7,8-Dihydroneopterin + 3 Orthophosphate (R04620, EC 3.1.3.1). Catalysed by alkaline phosphatase D: NFX46_10310, NFX46_26830, NFX46_31125, NFX46_32125, NFX46_33850.
Chorismate => 4-Amino-4-deoxychorismate. Chorismate + L-Glutamine <=> 4-Amino-4-deoxychorismate + L-Glutamate (R01716, EC 2.6.1.85). Catalysed by para-aminobenzoate synthetase component II: NFX46_00115; para-aminobenzoate synthetase component I: NFX46_28215.
Phylloquinone => Phylloquinol. Phylloquinone + NADH + H+ <=> Phylloquinol + NAD+ (R03816, EC 1.6.5.2). Catalysed by NAD(P)H dehydrogenase (quinone): NFX46_17110; NAD(P)H dehydrogenase (quinone): NFX46_07820; NAD(P)H dehydrogenase (quinone): NFX46_03395, NFX46_22565.
Heme => Heme O. Heme + H2O + trans,trans-Farnesyl diphosphate <=> Heme O + Diphosphate (R07411, EC 2.5.1.141). Catalysed by heme o synthase: NFX46_30310.
Heme O => Heme A. Heme O + H2O + 2 Acceptor <=> Heme A + 2 Reduced acceptor (R07412, EC 1.17.99.9). Catalysed by heme a synthase: NFX46_30295.
GTP => 7,8-Dihydroneopterin 3'-triphosphate. GTP + H2O <=> 7,8-Dihydroneopterin 3'-triphosphate + Formate (R00424, EC 3.5.4.16). Catalysed by GTP cyclohydrolase IA: folE (NFX46_02395).
4-Methyl-5-(2-phosphooxyethyl)thiazole + 4-Amino-5-hydroxymethyl-2-methylpyrimidine diphosphate => Thiamin monophosphate. 4-Amino-5-hydroxymethyl-2-methylpyrimidine diphosphate + 4-Methyl-5-(2-phosphooxyethyl)thiazole <=> Diphosphate + Thiamin monophosphate (R03223, EC 2.5.1.3). Catalysed by thiamine-phosphate pyrophosphorylase: thiE.
Menaquinone => Menaquinol. Menaquinone + H+ + NADH <=> Menaquinol + NAD+ (R02964, EC 1.6.5.2). Catalysed by NAD(P)H dehydrogenase (quinone): NFX46_17110; NAD(P)H dehydrogenase (quinone): NFX46_07820; NAD(P)H dehydrogenase (quinone): NFX46_03395, NFX46_22565.
NAD+ => NADP+. ATP + NAD+ <=> ADP + NADP+ (R00104, EC 2.7.1.23). Catalysed by NAD+ kinase: NFX46_10480, NFX46_29500.
Tetrahydrofolate <=> THF-L-glutamate. ATP + Tetrahydrofolate + L-Glutamate <=> ADP + Orthophosphate + THF-L-glutamate (R00942, EC 6.3.2.17). Catalysed by dihydrofolate synthase / folylpolyglutamate synthase: NFX46_34020.
4-Amino-5-hydroxymethyl-2-methylpyrimidine => 4-Amino-2-methyl-5-(phosphooxymethyl)pyrimidine. ATP + 4-Amino-5-hydroxymethyl-2-methylpyrimidine <=> ADP + 4-Amino-2-methyl-5-(phosphooxymethyl)pyrimidine (R03471, EC 2.7.1.49). Catalysed by hydroxymethylpyrimidine/phosphomethylpyrimidine kinase: thiD.
Enzyme N6-(dihydrolipoyl)lysine <=> Enzyme N6-(lipoyl)lysine. Enzyme N6-(dihydrolipoyl)lysine + NAD+ <=> Enzyme N6-(lipoyl)lysine + NADH + H+ (R07618, EC 1.8.1.4). Catalysed by dihydrolipoyl dehydrogenase: lpdA (NFX46_10990), lpdA (NFX46_31680).
L-Methionine => S-Adenosyl-L-methionine. Orthophosphate + Diphosphate + S-Adenosyl-L-methionine <=> ATP + L-Methionine + H2O (R00177, EC 2.5.1.6). Catalysed by S-adenosylmethionine synthetase: NFX46_01560, metK (NFX46_27830), metK (NFX46_36785).
Nicotinamide => Nicotinate. Nicotinamide + H2O <=> Nicotinate + Ammonia (R01268, EC 3.5.1.19). Catalysed by nicotinamidase/pyrazinamidase: NFX46_35425.
Nicotinate => Nicotinate D-ribonucleotide. Nicotinate D-ribonucleotide + Diphosphate + ADP + Orthophosphate <=> Nicotinate + 5-Phospho-alpha-D-ribose 1-diphosphate + ATP + H2O + H+ (R01724, EC 6.3.4.21). Catalysed by nicotinate phosphoribosyltransferase: NFX46_35420.
Cob(I)alamin => Cobamide coenzyme. ATP + Cob(I)alamin <=> Triphosphate + Cobamide coenzyme (R01492, EC 2.5.1.17). Catalysed by cob(I)alamin adenosyltransferase: NFX46_06775; cob(I)alamin adenosyltransferase: cobO.
3-(4-Hydroxyphenyl)pyruvate => Homogentisate. 3-(4-Hydroxyphenyl)pyruvate + Oxygen <=> Homogentisate + CO2 (R02521, EC 1.13.11.27). Catalysed by 4-hydroxyphenylpyruvate dioxygenase: hppD (NFX46_35475).
L-Cysteine => [Enzyme]-S-sulfanylcysteine. [Enzyme]-cysteine + L-Cysteine <=> [Enzyme]-S-sulfanylcysteine + L-Alanine (R07460, EC 2.8.1.7). Catalysed by cysteine desulfurase: NFX46_07315, NFX46_31565.
THF-polyglutamate <=> THF-polyglutamate. ATP + THF-polyglutamate(n) + L-Glutamate <=> ADP + Orthophosphate + THF-polyglutamate(n+1) (R04241, EC 6.3.2.17). Catalysed by dihydrofolate synthase / folylpolyglutamate synthase: NFX46_34020.

## Other genes on the map
folK (NFX46_02405): 2-amino-4-hydroxy-6-hydroxymethyldihydropteridine diphosphokinase [K00950; EC 2.7.6.3]

## Modules complete in this genome
Adenine ribonucleotide biosynthesis, IMP => ADP,ATP (M00049)
Pyrimidine ribonucleotide biosynthesis, UMP => UDP/UTP,CDP/CTP (M00052)
NAD biosynthesis, aspartate => quinolinate => NAD (M00115)
Pantothenate biosynthesis, valine/L-aspartate => pantothenate (M00119)
Coenzyme A biosynthesis, pantothenate => CoA (M00120)
Heme biosynthesis, plants and bacteria, glutamate => heme (M00121)
Cobalamin biosynthesis, cobyrinate a,c-diamide => cobalamin (M00122)
Biotin biosynthesis, pimeloyl-ACP/CoA => biotin (M00123)
Siroheme biosynthesis, glutamyl-tRNA => siroheme (M00846)
Lipoic acid biosynthesis, plants and bacteria, octanoyl-ACP => dihydrolipoyl-E2/H (M00881)
Heme biosynthesis, bacteria, glutamyl-tRNA => coproporphyrin III => heme (M00926)
Pyridoxal phosphate biosynthesis, R5P + glyceraldehyde-3P + glutamine => pyridoxal-P (M00916)
Menaquinone biosynthesis, futalosine pathway (M00930)
